One subsystem of CS_bin_19_pep (JianfengLiu1/Biohydrogen_GEMs_iMeta), a genome-scale metabolic model of an organism or community that the file does not name: 11 reactions and 5 genes.
The model file names no subsystems; reactions are grouped by the subsystem or pathway that their identifiers have in BiGG, VMH, KEGG or MetaCyc, so a group may be only a fragment of its pathway.

1. ATP:GTP 3'-diphosphotransferase, EC 2.7.6.5
   ATP + GTP => AMP + Guanosine 3'-diphosphate 5'-triphosphate + H+  (cytosol)
   Genes: CS_bin_19_GM001401
   Rhea 22088, 22089; KEGG R00429; MetaNetX MNXR100457

2. Lipoate-ATP adenylate transferase
   ATP + H+ + Lipoate => Lipoyl-AMP + Diphosphate  (cytosol)
   Genes: CS_bin_19_GM001457

3. Superoxide dismutase
   2 Superoxide anion + 2 H+ => Hydrogen peroxide + O2  (cytosol)
   Genes: CS_bin_19_GM000032

4. Hydrogen peroxide reductase (thioredoxin), EC 1.11.1.15, 1.11.1.16
   Hydrogen peroxide + Reduced thioredoxin => 2 H2O + Oxidized thioredoxin  (cytosol)
   Genes: CS_bin_19_GM001151
   MetaNetX MNXR104815

5. Pantothenate synthase
   Beta-Alanine + ATP + (R)-Pantoate => (R)-Pantothenate + AMP + Diphosphate  (cytosol)

6. Pantothenate kinase
   ATP + (R)-Pantothenate => D-4'-Phosphopantothenate + ADP  (cytosol)

7. Thiazole phosphate synthesis
   ATP + L-Cysteine + 1-deoxy-D-xylulose 5-phosphate + L-Tyrosine => 4-Hydroxy-benzyl alcohol + 4-Methyl-5-(2-phosphoethyl)-thiazole + L-Alanine + AMP + CO2 + H2O + Diphosphate  (cytosol)

8. Dephospho-CoA kinase
   ATP + Dephospho-CoA => ADP + Coenzyme A  (cytosol)

9. Glycine-cleavage complex
   GcvH N6-(lipoyl)lysine + Glycine + H+ => CO2 + S-Aminomethyldihydrolipoylprotein (gcvH)  (cytosol)
   Genes: CS_bin_19_GM001554

10. Glycine cleavage complex
   S-Aminomethyldihydrolipoylprotein (gcvH) + 5,6,7,8-Tetrahydrofolate => Dihydrolipolprotein (gcvH) + 5,10-Methylenetetrahydrofolate + Ammonium  (cytosol)
   Genes: CS_bin_19_GM001554

11. Glycine-cleavage complex
   Dihydrolipolprotein (gcvH) + Nicotinamide adenine dinucleotide <=> GcvH N6-(lipoyl)lysine + H+ + Nicotinamide adenine dinucleotide - reduced  (cytosol)
   Genes: CS_bin_19_GM001554

Genes: CS_bin_19_GM001554, CS_bin_19_GM001401, CS_bin_19_GM001457, CS_bin_19_GM000032, CS_bin_19_GM001151

Subsystem: Cofactor and Prosthetic Group Metabolism